# beta-Alanine Metabolism (SMP0431440)

Organism: Bacteroides eggerthii DSM 20697
Category: Metabolite Pathway / Metabolic
Propagated by homology from SMP0000915

## Summary
Beta-Alanine metabolism starts as a product of aspartate metabolism. Aspartate is decarboxylated by aspartate 1-decarboxylase, releasing carbon dioxide and beta-alanine. Beta-Alanine is then metabolized through a pantothenate synthease resulting in pantothenic acid. Pantothenic acid then undergoes phosphorylation through an ATP-driven pantothenate kinase, resulting in D-4-phosphopantothenate. Pantothenate, vitamin B5, is a precursor for synthesis of 4'-phosphopantetheine moiety of coenzyme A and acyl carrier protein. Plants and microorganisms can synthesize pantothenate de novo, but animals must obtain it from diet. Enzymes of beta-alanine metabolism are targets for anti-microbial drugs.